KBase model GCF_000009925.1: Starch and sucrose metabolism
Organism: Bacteroides fragilis YCH46
11 reactions and 21 genes.
The model file names no subsystems; reactions are grouped by the subsystem or pathway that their identifiers have in BiGG, VMH, KEGG or MetaCyc, so a group may be only a fragment of its pathway.

reaction | equation | compartment | EC | gene rule | PMID
maltose glucohydrolase | H2O + Maltose → 2 D-Glucose | cytosol | 3.2.1.20 | (BF1323 and BF3988 and BF0551 and BF3492) or (BF1247 and BF1144 and BF1397) | -
Amylomaltase (maltotetraose) | Maltose + Maltotetraose ⇌ D-Glucose + Maltopentaose | cytosol | 2.4.1.25, 2.4.1.8, 3.2.1.20 | BF3828 | -
alpha,alpha-Trehalose:orthophosphate beta-D-glucosyltransferase | Phosphate + TRHL ⇌ D-Glucose + beta-D-Glucose 1-phosphate | cytosol | 2.4.1.64 | BF3310 | -
Maltose:phosphate 1-beta-D-glucosyltransferase | Phosphate + Maltose ⇌ D-Glucose + beta-D-Glucose 1-phosphate | cytosol | 2.4.1.8 | BF3310 | -
Amylomaltase (maltopentaose) | Maltose + Maltopentaose ⇌ D-Glucose + Maltohexaose | cytosol | 2.4.1.25, 2.4.1.8, 3.2.1.20 | BF3828 | -
Amylomaltase (maltotriose) | Maltose + Amylotriose ⇌ D-Glucose + Maltotetraose | cytosol | 2.4.1.25, 2.4.1.8, 3.2.1.20 | BF3828 | -
alpha,alpha-Trehalose glucohydrolase | H2O + TRHL ⇌ 2 D-Glucose | cytosol | 3.2.1.28 | BF1757 | -
beta-D-Glucose 1-phosphate 1,6-phosphomutase | beta-D-Glucose 1-phosphate ⇌ beta-D-Glucose 6-phosphate | cytosol | 5.4.2.6 | BF3814 | -
cellobiose glucohydrolase | H2O + CELB → 2 beta-D-Glucose | cytosol | 3.2.1.21 | (BF0940 and BF0832 and BF3064 and BF0841 and BF0330 and BF3069) or (BF4372 and BF0392 and BF0391) | -
CTP:alpha-D-glucose-1-phosphate cytidylyltransferase | CTP + Glucose-1-phosphate ⇌ PPi + CDP-glucose | cytosol | 2.7.7.33 | BF1534 | -
cellobiose glucohydrolase | H2O + CELB → 2 D-Glucose | cytosol | 3.2.1.21, 3.2.1.74 | BF0940 and BF0832 and BF3064 and BF0841 and BF0330 and BF3069 | -

Genes: BF1323, BF3988, BF0551, BF3492, BF1247, BF1144, BF1397, BF3828, BF3310, BF0940, BF0832, BF3064, BF0841, BF0330, BF3069, BF4372, BF0392, BF0391, BF3814, BF1534, BF1757